# Cardiolipin Biosynthesis CL(18:2(9Z,12Z)/18:2(9Z,12Z)/18:3(9Z,12Z,15Z)/20:3(5Z,8Z,11Z)) (SMP0085271, PW086289)

Organism: Caenorhabditis elegans
Category: Metabolite Pathway / Metabolic

## Reactions and transport
1. NADH + Dihydroxyacetone phosphate + Hydrogen Ion => NAD + Glycerol 3-phosphate; enzyme: Glycerol-3-phosphate dehydrogenase [NAD(+)], cytoplasmic (gpdh-2)
2. Linoleoyl-CoA + Glycerol 3-phosphate => Coenzyme A + LPA(18:2(9Z,12Z)/0:0); enzyme: Probable glycerol-3-phosphate acyltransferase, mitochondrial (acl-6)
3. Linoleoyl-CoA + LPA(18:2(9Z,12Z)/0:0) => Coenzyme A + PA(18:2(9Z,12Z)/18:2(9Z,12Z)); enzyme: Putative 1-acyl-sn-glycerol-3-phosphate acyltransferase acl-1 (acl-1)
4. Transport: PA(18:2(9Z,12Z)/18:2(9Z,12Z)) [Mitochondrial Outer Membrane] => PA(18:2(9Z,12Z)/18:2(9Z,12Z)) [Mitochondrial Inner Membrane]
5. Cytidine triphosphate + PA(18:2(9Z,12Z)/18:2(9Z,12Z)) => CDP-DG(18:2(9Z,12Z)/18:2(9Z,12Z)) + Pyrophosphate; enzyme: Phosphatidate cytidylyltransferase (cdgs-1); EC 2.7.7.41
6. CDP-DG(18:2(9Z,12Z)/18:2(9Z,12Z)) + Glycerol 3-phosphate => Cytidine monophosphate + PGP(18:2(9Z,12Z)/18:2(9Z,12Z)); enzyme: CDP-diacylglycerol--glycerol-3-phosphate 3-phosphatidyltransferase (pgs-1); EC 2.7.8.5
7. Water + PGP(18:2(9Z,12Z)/18:2(9Z,12Z)) => Phosphate + PG(18:2(9Z,12Z)/18:2(9Z,12Z)); enzyme: Uncharacterized protein (F13D11.3)
8. CDP-DG(18:3(9Z,12Z,15Z)/20:3(5Z,8Z,11Z)) + PG(18:2(9Z,12Z)/18:2(9Z,12Z)) => Cytidine monophosphate + CL(18:2(9Z,12Z)/18:2(9Z,12Z)/18:3(9Z,12Z,15Z)/20:3(5Z,8Z,11Z)); enzyme: Probable cardiolipin synthase (CMP-forming) (crls-1)

## Linked pathways
Glycolysis via Dihydroxyacetone phosphate

## Proteins
Probable glycerol-3-phosphate dehydrogenase 2 (gpdh-2, P34517); Probable cardiolipin synthase (CMP-forming) (crls-1, O01916); Uncharacterized protein (F13D11.3, Q19388); CDP-diacylglycerol--glycerol-3-phosphate 3-phosphatidyltransferase (pgs-1, Q9BL79); Phosphatidate cytidylyltransferase (cdgs-1, P53439); Putative 1-acyl-sn-glycerol-3-phosphate acyltransferase acl-1 (acl-1, Q93841); Probable glycerol-3-phosphate acyltransferase, mitochondrial (acl-6, Q22949)

## Metabolites
CDP-DG(18:2(9Z,12Z)/18:2(9Z,12Z)); CDP-DG(18:3(9Z,12Z,15Z)/20:3(5Z,8Z,11Z)); CL(18:2(9Z,12Z)/18:2(9Z,12Z)/18:3(9Z,12Z,15Z)/20:3(5Z,8Z,11Z)); Coenzyme A; Cytidine monophosphate; Cytidine triphosphate; Dihydroxyacetone phosphate; Glycerol 3-phosphate; Hydrogen Ion; LPA(18:2(9Z,12Z)/0:0); Linoleoyl-CoA; NAD; NADH; PA(18:2(9Z,12Z)/18:2(9Z,12Z)); PG(18:2(9Z,12Z)/18:2(9Z,12Z)); PGP(18:2(9Z,12Z)/18:2(9Z,12Z)); Phosphate; Pyrophosphate; Water

## Description
Cardiolipin (CL) is an important component of the inner mitochondrial membrane where it constitutes about 20% of the total lipid composition. It is essential for the optimal function of numerous enzymes that are involved in mitochondrial energy metabolism (Wikipedia). Cardiolipin biosynthesis occurs mainly in the mitochondria, but there also exists an alternative synthesis route for CDP-diacylglycerol that takes place in the endoplasmic reticulum. This second route may supplement this pathway. All membrane-localized enzymes are coloured dark green in the image. First, dihydroxyacetone phosphate (or glycerone phosphate) from glycolysis is used by the cytosolic enzyme glycerol-3-phosphate dehydrogenase [NAD(+)] to synthesize sn-glycerol 3-phosphate. Second, the mitochondrial outer membrane enzyme glycerol-3-phosphate acyltransferase esterifies an acyl-group to the sn-1 position of sn-glycerol 3-phosphate to form 1-acyl-sn-glycerol 3-phosphate (lysophosphatidic acid or LPA). Third, the enzyme 1-acyl-sn-glycerol-3-phosphate acyltransferase converts LPA into phosphatidic acid (PA or 1,2-diacyl-sn-glycerol 3-phosphate) by esterifying an acyl-group to the sn-2 position of the glycerol backbone. PA is then transferred to the inner mitochondrial membrane to continue cardiolipin synthesis. Fourth, magnesium-dependent phosphatidate cytidylyltransferase catalyzes the conversion of PA into CDP-diacylglycerol. Fifth, CDP-diacylglycerol--glycerol-3-phosphate 3-phosphatidyltransferase synthesizes phosphatidylglycerophosphate (PGP). Sixth, phosphatidylglycerophosphatase and protein-tyrosine phosphatase dephosphorylates PGP to form phosphatidylglycerol (PG). Last, cardiolipin synthase catalyzes the synthesis of cardiolipin by transferring a phosphatidyl group from a second CDP-diacylglycerol to PG.

## References
PMID 22409430, PMID 28978773, PMID 26121959, PMID 7906398, PMID 9851916, PMID 24449268